Gut microbiome atlas model msp_0482, a genome-scale metabolic model of Mitsuokella multacida (metagenomic species pangenome msp_0482): subsystems with one or two reactions
The model file names no subsystems; reactions are grouped by the subsystem or pathway that their identifiers have in BiGG, VMH, KEGG or MetaCyc, so a group may be only a fragment of its pathway.

1. Pyrophosphate phosphohydrolase, EC 3.6.1.1
   H2O + PPi -> 2 Phosphate + 2 H+  (cytosol)
Subsystem: (aminomethyl)phosphonate degradation

1. pyruvate:NAD+ 2-oxidoreductase (CoA-acetylating), EC 1.2.4.1, 1.8.1.4, 2.3.1.12, 1.2.1.51
   NAD + CoA + Pyruvate -> NADH + CO2 + Acetyl-CoA  (cytosol)
Subsystem: pyruvate fermentation to acetate and lactate I

1. Acetyl-CoA:orthophosphate acetyltransferase, EC 2.3.1.8
   Phosphate + Acetyl-CoA + H+ <-> CoA + Acetylphosphate  (cytosol)
Subsystem: Taurine and hypotaurine metabolism

1. D-Glucose-1-phosphate phosphohydrolase, EC 3.1.3.10
   H2O + Glucose-1-phosphate -> Phosphate + D-Glucose + H+  (cytosol)
Subsystem: glucose and glucose-1-phosphate degradation

1. L-Alanine racemase, EC 5.1.1.1
   L-Alanine <-> D-Alanine  (cytosol)
2. D-AlanineD-Alanine ligase (ADP-forming), EC 6.3.2.4
   ATP + 2 D-Alanine -> ADP + Phosphate + H+ + Ala-Ala  (cytosol)
Subsystem: D-Alanine metabolism

1. succinate:NAD+ oxidoreductase, EC 1.3.1.6
   NADH + H+ + Fumarate -> NAD + Succinate  (cytosol)
Subsystem: Carbon fixation pathways in prokaryotes

1. (S)-3-Hydroxy-3-methylglutaryl-CoA acetoacetate-lyase, EC 4.1.3.4
   HMG-CoA <-> Acetyl-CoA + Acetoacetate  (cytosol)
2. Succinyl-CoA:3-oxo-acid CoA-transferase, EC 2.8.3.5
   Succinyl-CoA + Acetoacetate <-> Succinate + Acetoacetyl-CoA  (cytosol)
Subsystem: Synthesis and degradation of ketone bodies

1. GTP 7,8-8,9-dihydrolase, EC 3.5.4.16
   H2O + GTP -> Formate + H+ + 7,8-Dihydroneopterin 3'-triphosphate  (cytosol)
Subsystem: superpathway of chorismate metabolism

1. O-Acetyl-L-homoserine acetate-lyase (adding methanethiol), EC 2.5.1.49, 4.2.99.10
   MTTL + O-Acetyl-L-homoserine -> Acetate + L-Methionine + H+  (cytosol)
Subsystem: S-methyl-5-thio-alpha-D-ribose 1-phosphate degradation II

1. Phosphoenolpyruvate:glycerone phosphotransferase, EC 2.7.1.121
   Phosphoenolpyruvate + Glycerone -> Pyruvate + Glycerone-phosphate  (cytosol)
Subsystem: glycerol degradation V

1. D-Fructose 6-phosphate:D-glyceraldehyde-3-phosphate glycolaldehyde, EC 2.2.1.1
   D-fructose-6-phosphate + Glyceraldehyde3-phosphate <-> D-Xylulose5-phosphate + D-Erythrose4-phosphate  (cytosol)
2. Sedoheptulose 1,7-bisphosphate D-glyceraldehyde-3-phosphate-lyase, EC 4.1.2.13
   Sedoheptulose 1,7-bisphosphate <-> Glycerone-phosphate + D-Erythrose4-phosphate  (cytosol)
Subsystem: Carbon fixation in photosynthetic organisms

1. Acetyl-CoA:acetyl-CoA C-acetyltransferase, EC 2.3.1.9, 2.3.1.16
   CoA + 3-Oxohexanoyl-CoA -> Acetyl-CoA + Butyryl-CoA  (cytosol)
2. Palmitoyl-CoA hydrolase, EC 3.1.2.2, 3.1.2.22
   H2O + Palmitoyl-CoA -> CoA + H+ + Palmitate  (cytosol)
Subsystem: Fatty acid elongation

1. D-Arabinose-5-phosphate ketol-isomerase, EC 5.3.1.13
   D-Arabinose5-phosphate <-> D-Ribulose5-phosphate  (cytosol)
Subsystem: superpathway of (Kdo)2-lipid A biosynthesis

1. UDP galactose:undecaprenyl-phosphate galactose phosphotransferase, EC 2.7.8.6
   UDP-galactose + Undecaprenylphosphate <-> UMP + alpha-D-Galactosyl-diphosphoundecaprenol  (cytosol)
Subsystem: succinoglycan biosynthesis

1. D-Gluconate:NAD+ 5-oxidoreductase, EC 1.1.1.69
   NADH + H+ + 5-Dehydrogluconate -> NAD + GLCN  (cytosol)
2. D-Gluconate:NADP+ 5-oxidoreductase, EC 1.1.1.69
   NADPH + H+ + 5-Dehydrogluconate -> NADP + GLCN  (cytosol)
Subsystem: L-idonate degradation

1. ATP:Sedoheptulose 7-phosphate 1-phosphotransferase, EC 2.7.1.11
   ATP + Sedoheptulose7-phosphate -> ADP + Sedoheptulose 1,7-bisphosphate  (cytosol)
Subsystem: sedoheptulose bisphosphate bypass

1. L-Aspartate-4-semialdehyde hydro-lyase (adding pyruvate and, EC 4.2.1.52
   Pyruvate + L-Aspartate4-semialdehyde -> 2 H2O + H+ + Dihydrodipicolinate  (cytosol)
Subsystem: L-lysine biosynthesis I

1. Itaconate:CoA ligase (ADP-forming), EC 6.2.1.5
   ATP + CoA + Itaconate <-> ADP + Phosphate + Itaconyl-CoA  (cytosol)
Subsystem: C5-Branched dibasic acid metabolism

1. dTDP-4-amino-4,6-dideoxy-D-glucose:2-oxoglutarate aminotransferase, EC 2.6.1.33
   2-Oxoglutarate + dTDP-4-amino-4,6-dideoxy-D-glucose -> L-Glutamate + dTDP-4-oxo-6-deoxy-D-glucose  (cytosol)
2. dTDP-4-oxo-2,6-dideoxy-D-glucose:NADP+ 3-oxidoreductase, EC 1.1.1.-
   NADPH + H+ + dTDP-3,4-dioxo-2,6-dideoxy-D-glucose <-> NADP + dTDP-4-oxo-2,6-dideoxy-D-glucose  (cytosol)
Subsystem: Polyketide sugar unit biosynthesis

1. (R)-Propane-1,2-diol:NAD+ oxidoreductase, EC 1.1.1.77
   NADH + H+ + D-Lactaldehyde -> NAD + (R)-1,2-Propanediol  (cytosol)
Subsystem: methylglyoxal degradation VI

1. O3-Acetyl-L-serine acetate-lyase (adding hydrogen sulfide), EC 2.5.1.47
   O-Acetyl-L-serine + Selenide <-> Acetate + H+ + Selenocysteine  (cytosol)
Subsystem: superpathway of seleno-compound metabolism

1. D-threo-2,4-diaminopentanoate:NADP+ oxidoreductase(phosphorylating), EC 1.2.1.12, 1.4.1.12
   H2O + NADP + 2,4-Diaminopentanoate <-> NADPH + NH3 + H+ + 2-Amino-4-oxopentanoate  (cytosol)
Subsystem: D-Arginine and D-ornithine metabolism

1. dTDP-4-amino-4,6-dideoxy-D-galactose:2-oxoglutarate aminotransferase, EC 2.6.1.59, 2.6.1.33
   2-Oxoglutarate + dTDP-4-amino-4,6-dideoxy-D-galactose -> L-Glutamate + dTDP-4-oxo-6-deoxy-D-glucose  (cytosol)
2. UDP-N-acetylglucosamine:undecaprenylphosphate N-acetylglucosamine -1-phosphate transferase, EC 2.7.8.33
   UDP-N-acetylglucosamine + Undecaprenylphosphate <-> UMP + Undecaprenyl diphospho N-acetyl-glucosamine  (cytosol)
Subsystem: enterobacterial common antigen biosynthesis

1. 1-Alkyl-2-acetyl-sn-glycero-3-phosphocholine acetohydrolase, EC 3.1.1.47
   H2O + 2-Acetyl-1-alkyl-sn-glycero-3-phosphocholine -> Acetate + H+ + 1-Alkyl-sn-glycero-3-phosphocholine  (cytosol)
2. Acetyl-CoA:1-alkyl-sn-glycero-3-phosphate 2-O-acetyltransferase, EC 2.3.1.51
   Acyl-CoA + 1-Alkyl-sn-glycero-3-phosphate -> CoA + 2-Acyl-1-alkyl-sn-glycero-3-phosphate  (cytosol)
Subsystem: Ether lipid metabolism

1. 3-Ketolactose galactohydrolase, EC 3.2.1.23
   H2O + 3-Ketolactose -> beta-D-Glucose + 3-Keto-beta-D-galactose  (cytosol)
Subsystem: lactose degradation II

1. cis-4,5-dihydroxycyclohexa-1(6),2-diene-1,2-dicarboxylate:NAD+, EC 1.3.1.64
   NAD + Phthalate-4,5-cis-dihydrodiol -> NADH + H+ + 4,5-Dihydroxyphthalate  (cytosol)
Subsystem: Polycyclic aromatic hydrocarbon degradation

1. Acrylonitrile aminohydrolase, EC 3.5.5.7
   2 H2O + Vinyl cyanide <-> NH3 + Acrylate  (cytosol)
2. phenylacetonitrile aminohydrolase, EC 3.5.5.1
   NH3 + PACT -> 2 H2O + H+ + Benzyl cyanide  (cytosol)
Subsystem: Styrene degradation

1. UDP-N-acetyl-D-mannosamine:N-acetyl-beta-D-, EC 2.4.1.187
   UDP-N-acetyl-D-mannosamine + Undecaprenyl diphospho N-acetyl-glucosamine <-> UDP + N-Acetyl-beta-D-mannosaminyl-1,4-N-acetyl-D- glucosaminyldiphosphoundecaprenol  (cytosol)
Subsystem: poly(ribitol phosphate) wall teichoic acid biosynthesis I (B. subtilis)

1. (3S)-3-Hydroxyacyl-CoA:NAD+ oxidoreductase, EC 1.1.1.35
   NADH + H+ + Benzoylsuccinyl-CoA -> NAD + (Hydroxymethylphenyl)succinyl-CoA  (cytosol)
Subsystem: Toluene degradation

1. FMNH2:NAD+ oxidoreductase, EC 1.5.1.29
   NADH + FMN + H+ -> NAD + FMNH2  (cytosol)
2. FMNH2:NADP+ oxidoreductase, EC 1.5.1.29
   NADPH + FMN + H+ -> NADP + FMNH2  (cytosol)
Subsystem: Butirosin and neomycin biosynthesis

1. Aldehyde:NAD+ oxidoreductase, EC 1.2.1.3
   H2O + NAD + Perillaldehyde -> NADH + 2 H+ + Perillic acid  (cytosol)
Subsystem: Limonene and pinene degradation

1. sedoheptulose-7-phosphate:D-glyceraldehyde-3-phosphate, EC 2.2.1.1
   ribose-5-phosphate + Aminofructose 6-phosphate -> Sedoheptulose7-phosphate + Iminoerythrose 4-phosphate  (cytosol)
Subsystem: Biosynthesis of ansamycins

1. alcohol:NAD+ oxidoreductase, EC 1.1.1.1
   NADH + H+ + 1-Naphthaldehyde -> NAD + 1-Naphthalenemethanol  (cytosol)
2. alcohol:NAD+ oxidoreductase, EC 1.1.1.1
   NADH + H+ + 2-Naphthaldehyde -> NAD + (2-Naphthyl)methanol  (cytosol)
Subsystem: Naphthalene degradation

1. 1,2-Dihydronaphthalene-1,2-diol dehydrogenase, EC 1.3.1.20
   NADP + 1,2-Dihydronaphthalene-1,2-diol -> NADPH + H+ + 1,2-Naphthalenediol  (cytosol)
Subsystem: Metabolism of xenobiotics by cytochrome P450

1. Glutathione: 5-HPETE oxidoreductase, EC 1.11.1.9
   2 GSH + 5(S)-HPETE -> H2O + Oxidized glutathione + 5-HETE  (cytosol)
2. Glutathione: 15-HPETE oxidoreductase, EC 1.11.1.9
   2 GSH + 15(S)-HPETE -> H2O + Oxidized glutathione + 15(S)-HETE  (cytosol)
Subsystem: Arachidonic acid metabolism

1. S-adenosyl-L-methionine:precorrin-1 C-methyltransferase, EC 2.1.1.107
   S-Adenosyl-homocysteine + H+ + Precorrin 2 -> S-Adenosyl-L-methionine + Precorrin 1  (cytosol)
2. S-adenosyl-L-methionine:uroporphyrinogen-III C-methyltransferase, EC 2.1.1.107
   S-Adenosyl-homocysteine + H+ + Precorrin 1 -> S-Adenosyl-L-methionine + UroporphyrinogenIII  (cytosol)
Subsystem: adenosylcobalamin biosynthesis II (aerobic)

1. 5,6,7,8-tetrahydropteridine:NADH+ oxidoreductase, EC 1.5.1.34
   NAD + Tetrahydropteridine -> NADH + H+ + Dihydropteridine  (cytosol)
2. 5,6,7,8-tetrahydropteridine:NADPH+ oxidoreductase, EC 1.5.1.34
   NADP + Tetrahydropteridine -> NADPH + H+ + Dihydropteridine  (cytosol)
Subsystem: tetrahydropteridine recycling

1. fatty-acid--CoA ligase (tetradecanoate), EC 6.2.1.3
   ATP + CoA + H+ + Myristic acid -> PPi + AMP + Myristoyl-CoA  (cytosol)
Subsystem: long-chain fatty acid activation

1. GDPmannose:dolichyl-phosphate O-beta-D-mannosyltransferase, EC 2.4.1.83
   GDP-mannose + Dolichyl phosphate <-> GDP + Dolichyl phosphate D-mannose  (cytosol)
Subsystem: N-Glycan biosynthesis

1. S-(5-deoxy-D-ribos-5-yl)-L-homocysteine homocysteine-lyase, EC 4.4.1.21
   S-Ribosylhomocysteine -> Homocysteine + 4-5-dihydroxy-2-3-pentanedione  (cytosol)
Subsystem: S-adenosyl-L-methionine cycle I

1. N-Acetyl-D-galactosaminyl-(N-acetylneuraminyl)-D-galactosyl-D-, EC 3.2.1.52
   H2O + GM2 -> N-Acetyl-D-chondrosamine + GM3  (cytosol)
Subsystem: Glycosphingolipid biosynthesis - ganglio series

1. Penicillin hydrolase, EC 3.5.2.6
   H2O + Penam -> H+ + Penicilloic acid  (cytosol)
Subsystem: Penicillin and cephalosporin biosynthesis

1. rxn07456, EC 6.3.5.5
   2 ATP + NH3 + H2CO3 -> 2 ADP + Phosphate + H+ + Carbamoylphosphate  (cytosol)
Subsystem: UREA CYCLE

1. 2-Oxogluterate dehydrogenase, EC 1.2.4.2, 1.8.1.4, 2.3.1.61
   NAD + CoA + 2-Oxoglutarate -> NADH + CO2 + Succinyl-CoA  (cytosol)
Subsystem: superpathway of cytosolic glycolysis (plants), pyruvate dehydrogenase and TCA cycle

1. enoyl-[acyl-carrier-protein] reductase (NADH) (n-C16:0), EC 1.3.1.9
   NADH + H+ + (2E)-Hexadecenoyl-[acp] -> NAD + Palmitoyl-ACP  (cytosol)
Subsystem: superpathway of fatty acid biosynthesis II (plant)

1. ketol-acid reductoisomerase (2-Acetolactate), EC 1.1.1.86
   NADPH + H+ + 2-Aceto-2-hydroxybutanoate -> NADP + 2,3-Dihydroxy-3-methylvalerate  (cytosol)
Subsystem: superpathway of branched chain amino acid biosynthesis

1. Spermidine acetyltransferase, EC 2.3.1.57
   Acetyl-CoA + Spermidine -> CoA + H+ + N1-Acetylspermidine  (cytosol)
Subsystem: spermine and spermidine degradation I

1. stearoyl-glycerol-3-phosphate O-acyltransferase, EC 2.3.1.15
   Glycerol-3-phosphate + strcoa -> CoA + 1-octadecanoyl-sn-glycerol 3-phosphate  (cytosol)
Subsystem: superpathway of phospholipid biosynthesis I (bacteria)

1. beta-D-glucuronoside glucuronosohydrolase, EC 3.2.1.31
   H2O + Luteolin 7-O-[beta-D-glucuronosyl-(1->2)-beta-D-glucuronide]-4'-O-beta-D- glucuronide -> Glucuronate + Luteolin 7-O-beta-D-diglucuronide  (cytosol)
Subsystem: Flavone and flavonol biosynthesis

1. 1,5-anhydro-D-mannitol:NADP+ oxidoreductase, EC 1.1.1.292
   NADPH + H+ + 1,5-Anhydro-D-fructose -> NADP + 1,5-Anhydro-D-mannitol  (cytosol)
Subsystem: 1,5-anhydrofructose degradation

1. Monoethylglycinexylidide amidohydrolase, EC 3.1.1.1
   H2O + Monoethylglycinexylidide <-> H+ + 2,6-DMA + N-Ethylglycine  (cytosol)
Subsystem: Drug metabolism - cytochrome P450

1. protein N6-(octanoyl)lysine:sulfur sulfurtransferase, EC 2.8.1.8
   2 S-Adenosyl-L-methionine + 2 S + Protein N6-(octanoyl)lysine -> 2 L-Methionine + 2 5'-Deoxyadenosine + Protein N6-(lipoyl)lysine  (cytosol)
Subsystem: Lipoic acid metabolism

1. acetyl-CoA:demethylphosphinothricin N-acetyltransferase, EC 2.3.1.-, 2.3.1.183
   Acetyl-CoA + Demethylphosphinothricin <-> CoA + N-Adpt  (cytosol)
Subsystem: Phosphonate and phosphinate metabolism

1. S-sulfanylglutathione:oxygen oxidoreductase, EC 1.13.11.18
   H2O + O2 + S-Sulfanylglutathione -> GSH + Sulfite  (cytosol)
Subsystem: sulfide oxidation III (persulfide dioxygenase)

1. 2-dehydro-L-idonate:NADP+ 5-oxidoreductase, EC 1.1.1.274
   NADP + L-Sorbosonate <-> NADPH + H+ + 2,5-diketo-D-gluconate  (cytosol)
Subsystem: ketogluconate metabolism

1. ATP synthase (four protons for one ATP) (periplasm), EC 3.6.3.14, 7.1.2.2
   ADP [cytosol] + Phosphate [cytosol] + 4 H+ [extracellularC] -> H2O [cytosol] + ATP [cytosol] + 3 H+ [cytosol]
Subsystem: ATP biosynthesis

1. 4-Methyl-2-oxopentanoate:NAD+ oxidoreductase, EC 1.2.1.25
   ADP + Phosphate + Isovaleryl-CoA -> ATP + CoA + Isovaleric acid  (cytosol)
Subsystem: L-leucine degradation I